Pyrimidine Catabolism in Mus musculus
Subsystem of Mus musculus (cnapy-org/metabolic-pathway-maps), a genome-scale metabolic model of Mus musculus. It holds 18 reactions and 13 genes.

reaction | equation | compartment | EC | gene rule | PMID
Cytosine deaminase | Cytosine + H2O + H+ → Ammonium + Uracil | cytosol | 3.5.4.1 | - | -
Dihydrouracil dehydrogenase (NADP) | 5,6-dihydrouracil + NADP+ ⇌ H+ + NADPH + Uracil | cytosol | 1.3.1.2 | Dpyd | -
Pyrimidine-nucleoside phosphorylase (uracil) | Phosphate + Uridine ⇌ Alpha-D-Ribose 1-phosphate + Uracil | cytosol | 2.4.2.2, 2.4.2.3 | Upp2 or Upp1 or Upp1 | -
D-3-Amino-isobutanoate:pyruvate aminotransferase, mitochondrial | 3aib D c + Pyruvate ⇌ 2-Methyl-3-oxopropanoate + L-Alanine | mitochondria | 2.6.1.40 | - | -
DCMP deaminase | DCMP + H2O + H+ ⇌ DUMP + Ammonium | cytosol | 3.5.4.12 | Dctd | -
5'-nucleotidase (dUMP) | DUMP + H2O → Deoxyuridine + Phosphate | cytosol | 3.1.3.5, 3.1.3.89 | Nt5c | -
Deoxycytidine deaminase | Deoxycytidine + H2O + H+ → Deoxyuridine + Ammonium | cytosol | 3.5.4.5 | Cda or Aicda | -
Dihydropyrimidinase (5,6-dihydrouracil) | 5,6-dihydrouracil + H2O → N-Carbamoyl-beta-alanine + H+ | cytosol | 3.5.2.2 | Dpysl3 or Dpys or Dpysl2 | -
B-ureidopropionase | N-Carbamoyl-beta-alanine + H2O + 2 H+ → Beta-Alanine + CO2 + Ammonium | cytosol | 3.5.1.6 | Upb1 | -
Dihydropyrimidinase (dihydrothymine) | 56dthm c + H2O → 3uib c + H+ | cytosol | 3.5.2.2 | - | -
Beta-ureidopropionase (D-3-amino-isobutanoate forming) | 3uib c + H2O + 2 H+ → 3aib D c + CO2 + Ammonium | cytosol | - | Upb1 | -
Dihydrothymin dehydrogenase (NADP) | 56dthm c + NADP+ ⇌ H+ + NADPH + Thymine | cytosol | 1.3.1.2 | Dpyd | -
Thymidine phosphorylase | Phosphate + Thymidine ⇌ 2-Deoxy-D-ribose 1-phosphate + Thymine | cytosol | 2.4.2.2, 2.4.2.4 | Tymp | -
2-deoxy-D-ribose 1-phosphate phosphorylase | 2-Deoxy-D-ribose 1-phosphate + H2O → Deoxyribose C5H10O4 + Phosphate | cytosol | - | - | -
5'-nucleotidase (UMP) | H2O + UMP → Phosphate + Uridine | cytosol | 3.1.3.5 | Nt5c3 | -
5'-nucleotidase (CMP) | CMP + H2O → Cytidine + Phosphate | cytosol | 3.1.3.5, 3.1.3.91 | Nt5c3 | -
Cytidine deaminase | Cytidine + H2O + H+ → Ammonium + Uridine | cytosol | 3.5.4.5 | Cda or Aicda | -
5'-nucleotidase (dTMP) | DTMP + H2O → Phosphate + Thymidine | cytosol | 3.1.3.35, 3.1.3.5, 3.1.3.89 | Nt5c | -

Genes: Upb1, Cda, Aicda, Dctd, Dpysl3, Dpys, Dpysl2, Dpyd, Nt5c, Nt5c3, Upp2, Upp1, Tymp